One subsystem of Path2Models BMID000000141623, a genome-scale metabolic model of Halorubrum lacusprofundi (strain ATCC 49239 / DSM 5036 / JCM 8891 / ACAM 34): 21 reactions and 20 genes.
The model assigns no subsystems; reactions are grouped by the KEGG pathway of their KEGG reaction, so a group may be only a fragment of its pathway. Arrows are two-way because the pipeline did not curate directions.

- H(+) + crotonoyl-CoA(4-) + FADH2 <-> H(+) + butanoyl-CoA + FAD in the intracellular. Butanoyl-CoA:oxygen 2-oxidoreductase (EC 1.3.3.6, 1.3.8.1, 1.3.8.7, 1.3.99.-, 1.3.99.2, 1.3.99.3), encoded by HLAC_RS01100.
- CoA + 3-oxohexanoyl-CoA <-> acetyl-CoA(4-) + butanoyl-CoA in the intracellular. butanoyl-CoA:acetyl-CoA C-butanoyltransferase (EC 2.3.1.155, 2.3.1.16, 2.3.1.9), encoded by HLAC_RS03115 or HLAC_RS04970 or HLAC_RS17040 or HLAC_RS09195.
- CoA + 3-oxooctanoyl-CoA <-> acetyl-CoA(4-) + hexanoyl-CoA in the intracellular. Hexanoyl-CoA:acetyl-CoA C-acyltransferase (EC 2.3.1.155, 2.3.1.16, 2.3.1.9), encoded by HLAC_RS09195.
- CoA + 3-oxodecanoyl-CoA <-> acetyl-CoA(4-) + octanoyl-CoA(4-) in the intracellular. Octanoyl-CoA:acetyl-CoA C-acyltransferase (EC 2.3.1.155, 2.3.1.16, 2.3.1.9), encoded by HLAC_RS09195.
- CoA + 3-oxolauroyl-CoA <-> acetyl-CoA(4-) + decanoyl-CoA in the intracellular. Decanoyl-CoA:acetyl-CoA C-acyltransferase (EC 2.3.1.155, 2.3.1.16, 2.3.1.9), encoded by HLAC_RS09195.
- CoA + 3-oxotetradecanoyl-CoA <-> acetyl-CoA(4-) + lauroyl-CoA(4-) in the intracellular. Lauroyl-CoA:acetyl-CoA C-acyltransferase (EC 2.3.1.155, 2.3.1.16, 2.3.1.9), encoded by HLAC_RS09195.
- CoA + 3-oxopalmitoyl-CoA(4-) <-> acetyl-CoA(4-) + myristoyl-CoA(4-) in the intracellular. myristoyl-CoA:acetylCoA C-myristoyltransferase (EC 2.3.1.155, 2.3.1.16, 2.3.1.9), encoded by HLAC_RS09195.
- CoA + acetoacetyl-CoA(4-) <-> 2 acetyl-CoA(4-) in the intracellular. Acetyl-CoA:acetyl-CoA C-acetyltransferase (EC 2.3.1.16, 2.3.1.9), encoded by HLAC_RS03115 or HLAC_RS04970 or HLAC_RS17040.
- H(+) + myristoyl-CoA(4-) + FAD <-> H(+) + FADH2 + trans-tetradec-2-enoyl-CoA in the intracellular. Tetradecanoyl-CoA:(acceptor) 2,3-oxidoreductase (EC 1.3.3.6, 1.3.8.7, 1.3.8.8, 1.3.8.9, 1.3.99.-, 1.3.99.13, 1.3.99.3), encoded by HLAC_RS01100.
- H(+) + lauroyl-CoA(4-) + FAD <-> H(+) + FADH2 + trans-dodec-2-enoyl-CoA(4-) in the intracellular. Lauroyl-CoA:(acceptor) 2,3-oxidoreductase (EC 1.3.3.6, 1.3.8.7, 1.3.8.8, 1.3.99.-, 1.3.99.13, 1.3.99.3), encoded by HLAC_RS01100.
- H(+) + FADH2 + trans-dec-2-enoyl-CoA <-> H(+) + decanoyl-CoA + FAD in the intracellular. Decanoyl-CoA:(acceptor) 2,3-oxidoreductase (EC 1.3.3.6, 1.3.8.7, 1.3.8.8, 1.3.99.-, 1.3.99.13, 1.3.99.3), encoded by HLAC_RS01100.
- H(+) + octanoyl-CoA(4-) + FAD <-> H(+) + FADH2 + trans-oct-2-enoyl-CoA in the intracellular. Octanoyl-CoA:oxygen 2-oxidoreductase (EC 1.3.3.6, 1.3.8.7, 1.3.8.8, 1.3.99.-, 1.3.99.13, 1.3.99.3), encoded by HLAC_RS01100.
- H(+) + FADH2 + trans-hex-2-enoyl-CoA <-> H(+) + hexanoyl-CoA + FAD in the intracellular. Hexanoyl-CoA:(acceptor) 2,3-oxidoreductase (EC 1.3.3.6, 1.3.8.1, 1.3.8.7, 1.3.8.8, 1.3.99.-, 1.3.99.13, 1.3.99.2, 1.3.99.3), encoded by HLAC_RS01100.
- H(+) + CO(2) + crotonoyl-CoA(4-) + FADH2 <-> 2 H(+) + glutaryl-CoA(5-) + FAD in the intracellular. Glutaryl-CoA:(acceptor) 2,3-oxidoreductase (decarboxylating) (EC 1.3.8.6, 1.3.99.7), encoded by HLAC_RS12800.
- H(+) + palmitoyl-CoA + FAD <-> H(+) + FADH2 + (E)-hexadec-2-enoyl-CoA in the intracellular. Palmitoyl-CoA:oxygen 2-oxidoreductase (EC 1.3.3.6, 1.3.8.7, 1.3.8.8, 1.3.8.9, 1.3.99.-, 1.3.99.13, 1.3.99.3), encoded by HLAC_RS01100.
- diphosphate(3-) + AMP + palmitoyl-CoA <-> palmitate + CoA + ATP in the intracellular. Palmitate:CoA ligase (AMP-forming) (EC 6.2.1.12, 6.2.1.3), encoded by HLAC_RS10985.
- H2O + crotonoyl-CoA(4-) <-> (S)-3-hydroxybutanoyl-CoA(4-) in the intracellular. (S)-3-Hydroxybutanoyl-CoA hydro-lyase (EC 4.2.1.-, 4.2.1.116, 4.2.1.17, 4.2.1.55), encoded by HLAC_RS08655 or MetaCyc_GIWW_1142_MONOMER or MetaCyc_GIWW_2243_MONOMER.
- H(+) + NADH(2-) + acetoacetyl-CoA(4-) <-> (S)-3-hydroxybutanoyl-CoA(4-) + NAD(+) in the intracellular. (S)-3-Hydroxybutanoyl-CoA:NAD+ oxidoreductase (EC 1.1.1.157, 1.1.1.211, 1.1.1.35), encoded by HLAC_RS12225 or HLAC_RS08655.
- H(+) + NADH(2-) + aldehyde <-> NAD(+) + a primary alcohol in the intracellular. primary_alcohol:NAD+ oxidoreductase (EC 1.1.1.1, 1.1.1.71), encoded by HLAC_RS03620 or HLAC_RS08970.
- H2O + aldehyde + NAD(+) <-> 2 H(+) + NADH(2-) + fatty acid anion in the intracellular. Aldehyde:NAD+ oxidoreductase (EC 1.2.1.3, 1.2.1.5), encoded by HLAC_RS05705 or xacF or HLAC_RS15000 or MetaCyc_GIWW_3435_MONOMER or MetaCyc_GIWW_1177_MONOMER or MetaCyc_GIWW_2292_MONOMER or MetaCyc_GIWW_3109_MONOMER.
- H2O + trans-dec-2-enoyl-CoA <-> (S)-3-hydroxydecanoyl-CoA in the intracellular. (S)-Hydroxydecanoyl-CoA hydro-lyase (EC 4.2.1.17, 4.2.1.74), encoded by MetaCyc_GIWW_1142_MONOMER or MetaCyc_GIWW_2243_MONOMER.

Subsystem: Fatty acid degradation